A KEGG organism pathway
Organism: Streptomyces lividans (Prokaryotes > Bacteria > Actinomycetota > Streptomyces)
Projected from a reference pathway through KEGG orthologs, so not all of it need apply to this organism.

Reaction sequence 1:
1. Pyruvate => (S)-2-Acetolactate. (S)-2-Acetolactate + CO2 <=> 2 Pyruvate (R00226, EC 2.2.1.6). Catalysed by acetolactate synthase I/II/III large subunit: ilvB1 (SLIV_10945), SLIV_23830; acetolactate synthase I/III small subunit: ilvH (SLIV_10940).
2. (S)-2-Acetolactate <=> 3-Hydroxy-3-methyl-2-oxobutanoic acid (R05071, EC 1.1.1.86). Catalysed by ketol-acid reductoisomerase: ilvC2 (SLIV_03510), ilvC1 (SLIV_10935).
3. 3-Hydroxy-3-methyl-2-oxobutanoic acid => (R)-2,3-Dihydroxy-3-methylbutanoate. (R)-2,3-Dihydroxy-3-methylbutanoate + NADP+ <=> 3-Hydroxy-3-methyl-2-oxobutanoic acid + NADPH + H+ (R04440, EC 1.1.1.86). Catalysed by ketol-acid reductoisomerase: ilvC2, ilvC1.
- Alternative to steps 2-3: (S)-2-Acetolactate => (R)-2,3-Dihydroxy-3-methylbutanoate. (R)-2,3-Dihydroxy-3-methylbutanoate + NADP+ <=> (S)-2-Acetolactate + NADPH + H+ (R04439, EC 1.1.1.86). Catalysed by ketol-acid reductoisomerase: ilvC2, ilvC1.
4. (R)-2,3-Dihydroxy-3-methylbutanoate => 3-Methyl-2-oxobutanoic acid. (R)-2,3-Dihydroxy-3-methylbutanoate <=> 3-Methyl-2-oxobutanoic acid + H2O (R04441, EC 4.2.1.9). Catalysed by dihydroxy-acid dehydratase: ilvD (SLIV_21050).
5. 3-Methyl-2-oxobutanoic acid <=> L-Valine. L-Valine + 2-Oxoglutarate <=> 3-Methyl-2-oxobutanoic acid + L-Glutamate (R01214, EC 2.6.1.42). Catalysed by branched-chain amino acid aminotransferase: ilvE (SLIV_10890), SLIV_30020.
6. New starting compound: 2-Oxobutanoate => (S)-2-Aceto-2-hydroxybutanoate. Pyruvate + 2-Oxobutanoate <=> (S)-2-Aceto-2-hydroxybutanoate + CO2 (R08648, EC 2.2.1.6). Catalysed by acetolactate synthase I/II/III large subunit: ilvB1, SLIV_23830; acetolactate synthase I/III small subunit: ilvH.
7. (S)-2-Aceto-2-hydroxybutanoate <=> (R)-3-Hydroxy-3-methyl-2-oxopentanoate (R05069, EC 1.1.1.86). Catalysed by ketol-acid reductoisomerase: ilvC2, ilvC1.
8. (R)-3-Hydroxy-3-methyl-2-oxopentanoate => (R)-2,3-Dihydroxy-3-methylpentanoate. (R)-2,3-Dihydroxy-3-methylpentanoate + NADP+ <=> (R)-3-Hydroxy-3-methyl-2-oxopentanoate + NADPH + H+ (R05068, EC 1.1.1.86). Catalysed by ketol-acid reductoisomerase: ilvC2, ilvC1.
9. (R)-2,3-Dihydroxy-3-methylpentanoate => (S)-3-Methyl-2-oxopentanoic acid. (R)-2,3-Dihydroxy-3-methylpentanoate <=> (S)-3-Methyl-2-oxopentanoic acid + H2O (R05070, EC 4.2.1.9). Catalysed by dihydroxy-acid dehydratase: ilvD.
10. (S)-3-Methyl-2-oxopentanoic acid <=> L-Isoleucine. L-Isoleucine + 2-Oxoglutarate <=> (S)-3-Methyl-2-oxopentanoic acid + L-Glutamate (R02199, EC 2.6.1.42). Catalysed by branched-chain amino acid aminotransferase: ilvE, SLIV_30020.

Reaction sequence 2:
1. L-Aspartate => 4-Phospho-L-aspartate. ATP + L-Aspartate <=> ADP + 4-Phospho-L-aspartate (R00480, EC 2.7.2.4). Catalysed by aspartate kinase: ask (SLIV_20220).
2. 4-Phospho-L-aspartate => L-Aspartate 4-semialdehyde. L-Aspartate 4-semialdehyde + Orthophosphate + NADP+ <=> 4-Phospho-L-aspartate + NADPH + H+ (R02291, EC 1.2.1.11). Catalysed by aspartate-semialdehyde dehydrogenase: asd1 (SLIV_20225), asd2 (SLIV_24475).
3. L-Aspartate 4-semialdehyde => (2S,4S)-4-Hydroxy-2,3,4,5-tetrahydrodipicolinate. L-Aspartate 4-semialdehyde + Pyruvate <=> (2S,4S)-4-Hydroxy-2,3,4,5-tetrahydrodipicolinate + H2O (R10147, EC 4.3.3.7). Catalysed by 4-hydroxy-tetrahydrodipicolinate synthase: dapA2 (SLIV_09915), dapA1 (SLIV_28155), SLIV_28270.
4. (2S,4S)-4-Hydroxy-2,3,4,5-tetrahydrodipicolinate => 2,3,4,5-Tetrahydrodipicolinate. 2,3,4,5-Tetrahydrodipicolinate + NAD+ + H2O <=> (2S,4S)-4-Hydroxy-2,3,4,5-tetrahydrodipicolinate + NADH + H+ (R04198, EC 1.17.1.8). Catalysed by 4-hydroxy-tetrahydrodipicolinate reductase: dapB (SLIV_09940). Alternatively: 2,3,4,5-Tetrahydrodipicolinate + NADP+ + H2O <=> (2S,4S)-4-Hydroxy-2,3,4,5-tetrahydrodipicolinate + NADPH + H+ (R04199, EC 1.17.1.8). Catalysed by 4-hydroxy-tetrahydrodipicolinate reductase: dapB.
5. 2,3,4,5-Tetrahydrodipicolinate => N-Succinyl-2-L-amino-6-oxoheptanedioate. Succinyl-CoA + 2,3,4,5-Tetrahydrodipicolinate + H2O <=> CoA + N-Succinyl-2-L-amino-6-oxoheptanedioate (R04365, EC 2.3.1.117). Catalysed by 2,3,4,5-tetrahydropyridine-2,6-dicarboxylate N-succinyltransferase: dapD (SLIV_28135).
6. N-Succinyl-2-L-amino-6-oxoheptanedioate => N-Succinyl-LL-2,6-diaminoheptanedioate. N-Succinyl-LL-2,6-diaminoheptanedioate + 2-Oxoglutarate <=> N-Succinyl-2-L-amino-6-oxoheptanedioate + L-Glutamate (R04475, EC 2.6.1.17). Catalysed by acetylornithine/N-succinyldiaminopimelate aminotransferase: argD (SLIV_29840); N-succinyldiaminopimelate aminotransferase: dapC (SLIV_20000).
7. N-Succinyl-LL-2,6-diaminoheptanedioate => LL-2,6-Diaminoheptanedioate. N-Succinyl-LL-2,6-diaminoheptanedioate + H2O <=> Succinate + LL-2,6-Diaminoheptanedioate (R02734, EC 3.5.1.18). Catalysed by succinyl-diaminopimelate desuccinylase: dapE (SLIV_12685).
8. LL-2,6-Diaminoheptanedioate <=> meso-2,6-Diaminoheptanedioate (R02735, EC 5.1.1.7). Catalysed by diaminopimelate epimerase: dapF (SLIV_09650), SLIV_16050.
9. meso-2,6-Diaminoheptanedioate => L-Lysine. meso-2,6-Diaminoheptanedioate <=> L-Lysine + CO2 (R00451, EC 4.1.1.20). Catalysed by diaminopimelate decarboxylase: lysA1 (SLIV_06235), lysA2 (SLIV_11725), SLIV_36345.

Reaction sequence 3:
1. 5-Phospho-alpha-D-ribose 1-diphosphate => 1-(5-Phospho-D-ribosyl)-ATP. 1-(5-Phospho-D-ribosyl)-ATP + Diphosphate <=> ATP + 5-Phospho-alpha-D-ribose 1-diphosphate (R01071, EC 2.4.2.17). Catalysed by ATP phosphoribosyltransferase: hisG (SLIV_30575).
2. 1-(5-Phospho-D-ribosyl)-ATP => Phosphoribosyl-AMP. 1-(5-Phospho-D-ribosyl)-ATP + H2O <=> Phosphoribosyl-AMP + Diphosphate (R04035, EC 3.6.1.31). Catalysed by phosphoribosyl-ATP pyrophosphohydrolase: hisE (SLIV_30570).
3. Phosphoribosyl-AMP => 5-(5-Phospho-D-ribosylaminoformimino)-1-(5-phosphoribosyl)-imidazole-4-carboxamide. Phosphoribosyl-AMP + H2O <=> 5-(5-Phospho-D-ribosylaminoformimino)-1-(5-phosphoribosyl)-imidazole-4-carboxamide (R04037, EC 3.5.4.19). Catalysed by phosphoribosyl-AMP cyclohydrolase: hisI (SLIV_27490).
4. 5-(5-Phospho-D-ribosylaminoformimino)-1-(5-phosphoribosyl)-imidazole-4-carboxamide <=> N-(5'-Phospho-D-1'-ribulosylformimino)-5-amino-1-(5''-phospho-D-ribosyl)-4-imidazolecarboxamide (R04640, EC 5.3.1.16). Catalysed by phosphoribosyl isomerase A: priA (SLIV_27460).
5. N-(5'-Phospho-D-1'-ribulosylformimino)-5-amino-1-(5''-phospho-D-ribosyl)-4-imidazolecarboxamide => D-erythro-1-(Imidazol-4-yl)glycerol 3-phosphate. N-(5'-Phospho-D-1'-ribulosylformimino)-5-amino-1-(5''-phospho-D-ribosyl)-4-imidazolecarboxamide + L-Glutamine <=> D-erythro-1-(Imidazol-4-yl)glycerol 3-phosphate + 1-(5'-Phosphoribosyl)-5-amino-4-imidazolecarboxamide + L-Glutamate (R04558, EC 4.3.2.10). Catalysed by imidazole glycerol-phosphate synthase subunit HisF: hisF (SLIV_27470); imidazole glycerol-phosphate synthase subunit HisH: hisH (SLIV_27455).
6. D-erythro-1-(Imidazol-4-yl)glycerol 3-phosphate => 3-(Imidazol-4-yl)-2-oxopropyl phosphate. D-erythro-1-(Imidazol-4-yl)glycerol 3-phosphate <=> 3-(Imidazol-4-yl)-2-oxopropyl phosphate + H2O (R03457, EC 4.2.1.19). Catalysed by imidazoleglycerol-phosphate dehydratase: hisB (SLIV_27445).
7. 3-(Imidazol-4-yl)-2-oxopropyl phosphate => L-Histidinol phosphate. L-Histidinol phosphate + 2-Oxoglutarate <=> 3-(Imidazol-4-yl)-2-oxopropyl phosphate + L-Glutamate (R03243, EC 2.6.1.9). Catalysed by histidinol-phosphate aminotransferase: pat (SLIV_18600), hisC (SLIV_27440), SLIV_28420.
8. L-Histidinol phosphate => L-Histidinol. L-Histidinol phosphate + H2O <=> L-Histidinol + Orthophosphate (R03013, EC 3.1.3.15). Catalysed by histidinol-phosphatase: hisN (SLIV_12325).
9. L-Histidinol => L-Histidinal. L-Histidinol + NAD+ <=> L-Histidinal + NADH + H+ (R03012, EC 1.1.1.23). Catalysed by histidinol dehydrogenase: hisD (SLIV_27435).
10. L-Histidinal => L-Histidine. L-Histidinal + H2O + NAD+ <=> L-Histidine + NADH + H+ (R01163, EC 1.1.1.23). Catalysed by histidinol dehydrogenase: hisD.

Reaction sequence 4:
1. Chorismate => Anthranilate. Chorismate + Ammonia <=> Anthranilate + Pyruvate + H2O (R00985, EC 4.1.3.27). Catalysed by anthranilate synthase component I: trpE1 (SLIV_21620), trpE2 (SLIV_27495); anthranilate synthase component II: trpGD (SLIV_21625). Alternatively: Chorismate + L-Glutamine <=> Anthranilate + Pyruvate + L-Glutamate (R00986, EC 4.1.3.27). Catalysed by anthranilate synthase component I: trpE1, trpE2; anthranilate synthase component II: trpGD.
2. Anthranilate => N-(5-Phospho-D-ribosyl)anthranilate. N-(5-Phospho-D-ribosyl)anthranilate + Diphosphate <=> Anthranilate + 5-Phospho-alpha-D-ribose 1-diphosphate (R01073, EC 2.4.2.18). Catalysed by anthranilate phosphoribosyltransferase: trpD2 (SLIV_21630), trpD1 (SLIV_26970).
3. N-(5-Phospho-D-ribosyl)anthranilate <=> 1-(2-Carboxyphenylamino)-1-deoxy-D-ribulose 5-phosphate (R03509, EC 5.3.1.24). Catalysed by phosphoribosyl isomerase A: priA.
4. 1-(2-Carboxyphenylamino)-1-deoxy-D-ribulose 5-phosphate => Indoleglycerol phosphate. 1-(2-Carboxyphenylamino)-1-deoxy-D-ribulose 5-phosphate <=> Indoleglycerol phosphate + CO2 + H2O (R03508, EC 4.1.1.48). Catalysed by indole-3-glycerol phosphate synthase: trpC2 (SLIV_21635), trpC1 (SLIV_27515).
5. Indoleglycerol phosphate => L-Tryptophan. L-Serine + Indoleglycerol phosphate <=> L-Tryptophan + D-Glyceraldehyde 3-phosphate + H2O (R02722, EC 4.2.1.20). Catalysed by tryptophan synthase alpha chain: trpA (SLIV_27530); tryptophan synthase beta chain: trpB (SLIV_27525).

Reaction sequence 5:
1. Glycerone phosphate <=> D-Glyceraldehyde 3-phosphate. D-Glyceraldehyde 3-phosphate <=> Glycerone phosphate (R01015, EC 5.3.1.1). Catalysed by triosephosphate isomerase (TIM): tpiA (SLIV_27990), SLIV_35055.
2. D-Glyceraldehyde 3-phosphate <=> 3-Phospho-D-glyceroyl phosphate. D-Glyceraldehyde 3-phosphate + Orthophosphate + NAD+ <=> 3-Phospho-D-glyceroyl phosphate + NADH + H+ (R01061, EC 1.2.1.12). Catalysed by glyceraldehyde 3-phosphate dehydrogenase (phosphorylating): gap1 (SLIV_01755), SLIV_04050, gap2 (SLIV_27980).
3. 3-Phospho-D-glyceroyl phosphate <=> 3-Phospho-D-glycerate. ATP + 3-Phospho-D-glycerate <=> ADP + 3-Phospho-D-glyceroyl phosphate (R01512, EC 2.7.2.3). Catalysed by phosphoglycerate kinase: pgk (SLIV_27985).
4. 3-Phospho-D-glycerate <=> 2-Phospho-D-glycerate. 2-Phospho-D-glycerate <=> 3-Phospho-D-glycerate (R01518, EC 5.4.2.11). Catalysed by 2,3-bisphosphoglycerate-dependent phosphoglycerate mutase: gpmA (SLIV_17330); 2,3-bisphosphoglycerate-dependent phosphoglycerate mutase: SLIV_08510.
5. 2-Phospho-D-glycerate <=> Phosphoenolpyruvate. 2-Phospho-D-glycerate <=> Phosphoenolpyruvate + H2O (R00658, EC 4.2.1.11). Catalysed by enolase 1/2/3: eno2 (SLIV_01125), eno1 (SLIV_22205).
6. Phosphoenolpyruvate => Pyruvate. ATP + Pyruvate <=> ADP + Phosphoenolpyruvate (R00200, EC 2.7.1.40). Catalysed by pyruvate kinase: pyk1 (SLIV_11390), pyk2 (SLIV_27640).

Reaction sequence 6:
1. L-Aspartate => 4-Phospho-L-aspartate. Reaction R00480 (ask), as in step 1 of reaction sequence 2.
2. 4-Phospho-L-aspartate => L-Aspartate 4-semialdehyde. Reaction R02291 (asd1, asd2), as in step 2 of reaction sequence 2.
3. L-Aspartate 4-semialdehyde => L-Homoserine. L-Homoserine + NAD+ <=> L-Aspartate 4-semialdehyde + NADH + H+ (R01773, EC 1.1.1.3). Catalysed by homoserine dehydrogenase: hom (SLIV_11720), SLIV_35840. Alternatively: L-Homoserine + NADP+ <=> L-Aspartate 4-semialdehyde + NADPH + H+ (R01775, EC 1.1.1.3). Catalysed by homoserine dehydrogenase: hom, SLIV_35840.
4. L-Homoserine => O-Phospho-L-homoserine. ATP + L-Homoserine <=> ADP + O-Phospho-L-homoserine (R01771, EC 2.7.1.39). Catalysed by homoserine kinase: thrB (SLIV_11710).
5. O-Phospho-L-homoserine => L-Threonine. O-Phospho-L-homoserine + H2O <=> L-Threonine + Orthophosphate (R01466, EC 4.2.3.1). Catalysed by threonine synthase: thrC (SLIV_11715), SLIV_16930.

Reaction sequence 7:
1. L-Glutamate => N-Acetyl-L-glutamate. Acetyl-CoA + L-Glutamate <=> CoA + N-Acetyl-L-glutamate (R00259, EC 2.3.1.1). Catalysed by amino-acid N-acetyltransferase: argA (SLIV_20890); glutamate N-acetyltransferase / amino-acid N-acetyltransferase: argJ (SLIV_29830); N-acetylglutamate synthase: SLIV_12710.
2. N-Acetyl-L-glutamate => N-Acetyl-L-glutamate 5-phosphate. ATP + N-Acetyl-L-glutamate <=> ADP + N-Acetyl-L-glutamate 5-phosphate (R02649, EC 2.7.2.8). Catalysed by acetylglutamate kinase: argB (SLIV_29835).
3. N-Acetyl-L-glutamate 5-phosphate => N-Acetyl-L-glutamate 5-semialdehyde. N-Acetyl-L-glutamate 5-semialdehyde + Orthophosphate + NADP+ <=> N-Acetyl-L-glutamate 5-phosphate + NADPH + H+ (R03443, EC 1.2.1.38). Catalysed by N-acetyl-gamma-glutamyl-phosphate reductase: argC (SLIV_29825).
4. N-Acetyl-L-glutamate 5-semialdehyde => N-Acetylornithine. N-Acetylornithine + 2-Oxoglutarate <=> N-Acetyl-L-glutamate 5-semialdehyde + L-Glutamate (R02283, EC 2.6.1.11). Catalysed by acetylornithine/N-succinyldiaminopimelate aminotransferase: argD.
5. N-Acetylornithine => L-Ornithine. N-Acetylornithine + L-Glutamate <=> L-Ornithine + N-Acetyl-L-glutamate (R02282, EC 2.3.1.35). Catalysed by glutamate N-acetyltransferase / amino-acid N-acetyltransferase: argJ.

Reaction sequence 8:
1. D-Fructose 6-phosphate + D-Glyceraldehyde 3-phosphate <=> D-Erythrose 4-phosphate + D-Xylulose 5-phosphate (R01067, EC 2.2.1.1). Catalysed by transketolase: tkt1 (SLIV_05195), tkt2 (SLIV_05940), tkt3 (SLIV_28040).
2. D-Erythrose 4-phosphate + D-Fructose 6-phosphate <=> Sedoheptulose 7-phosphate + D-Glyceraldehyde 3-phosphate. Sedoheptulose 7-phosphate + D-Glyceraldehyde 3-phosphate <=> D-Erythrose 4-phosphate + D-Fructose 6-phosphate (R08575, EC 2.2.1.2). Catalysed by transaldolase: tal1 (SLIV_05200), tal2 (SLIV_28035).
3. Sedoheptulose 7-phosphate + D-Glyceraldehyde 3-phosphate <=> D-Ribose 5-phosphate + D-Xylulose 5-phosphate (R01641, EC 2.2.1.1). Catalysed by transketolase: tkt1, tkt2, tkt3.
4. D-Xylulose 5-phosphate <=> D-Ribulose 5-phosphate. D-Ribulose 5-phosphate <=> D-Xylulose 5-phosphate (R01529, EC 5.1.3.1). Catalysed by ribulose-phosphate 3-epimerase: rpe (SLIV_30445).
5. D-Ribulose 5-phosphate <=> D-Ribose 5-phosphate. D-Ribose 5-phosphate <=> D-Ribulose 5-phosphate (R01056, EC 5.3.1.6). Catalysed by ribose 5-phosphate isomerase B: rpiB (SLIV_24530), SLIV_31675, SLIV_35050.

Reaction sequence 9:
1. 3-Phospho-D-glycerate <=> 3-Phosphonooxypyruvate. 3-Phospho-D-glycerate + NAD+ <=> 3-Phosphonooxypyruvate + NADH + H+ (R01513, EC 1.1.1.95). Catalysed by D-3-phosphoglycerate dehydrogenase / 2-oxoglutarate reductase: serA (SLIV_10930), SLIV_36235.
2. 3-Phosphonooxypyruvate <=> O-Phospho-L-serine. O-Phospho-L-serine + 2-Oxoglutarate <=> 3-Phosphonooxypyruvate + L-Glutamate (R04173, EC 2.6.1.52). Catalysed by phosphoserine aminotransferase: serC (SLIV_16595).
3. O-Phospho-L-serine => L-Serine. O-Phospho-L-serine + H2O <=> L-Serine + Orthophosphate (R00582, EC 3.1.3.3). Catalysed by phosphoserine phosphatase: serB (SLIV_28680).

Reaction sequence 10:
1. Oxaloacetate + Acetyl-CoA => Citrate. Citrate + CoA <=> Acetyl-CoA + H2O + Oxaloacetate (R00351, EC 2.3.3.1). Catalysed by citrate synthase: SLIV_09445, SLIV_09450, citA (SLIV_16490), gltA2 (SLIV_23990).
2. Citrate => Isocitrate. Citrate <=> cis-Aconitate + H2O (R01325, EC 4.2.1.3). Catalysed by aconitate hydratase A / 2-methylisocitrate dehydratase: acnA (SLIV_08140). Then: Isocitrate <=> cis-Aconitate + H2O (R01900, EC 4.2.1.3). Catalysed by aconitate hydratase A / 2-methylisocitrate dehydratase: acnA. Alternatively: Citrate <=> Isocitrate (R01324, EC 4.2.1.3). Catalysed by aconitate hydratase A / 2-methylisocitrate dehydratase: acnA.
3. Isocitrate => 2-Oxoglutarate. Isocitrate + NADP+ <=> Oxalosuccinate + NADPH + H+ (R01899, EC 1.1.1.42). Catalysed by isocitrate dehydrogenase: icd (SLIV_04245). Then: Oxalosuccinate <=> 2-Oxoglutarate + CO2 (R00268, EC 1.1.1.42). Catalysed by isocitrate dehydrogenase: icd. Alternatively: Isocitrate + NADP+ <=> 2-Oxoglutarate + CO2 + NADPH + H+ (R00267, EC 1.1.1.42). Catalysed by isocitrate dehydrogenase: icd.

Reaction sequence 11:
1. L-Glutamate => L-Glutamyl 5-phosphate. ATP + L-Glutamate <=> ADP + L-Glutamyl 5-phosphate (R00239, EC 2.7.2.11). Catalysed by glutamate 5-kinase: proB (SLIV_24740).
2. L-Glutamyl 5-phosphate => L-Glutamate 5-semialdehyde. L-Glutamate 5-semialdehyde + Orthophosphate + NADP+ <=> L-Glutamyl 5-phosphate + NADPH + H+ (R03313, EC 1.2.1.41). Catalysed by glutamate-5-semialdehyde dehydrogenase: proA (SLIV_24750).
3. L-Glutamate 5-semialdehyde => (S)-1-Pyrroline-5-carboxylate. L-Glutamate 5-semialdehyde <=> (S)-1-Pyrroline-5-carboxylate + H2O (R03314). Non-enzymatic.
4. (S)-1-Pyrroline-5-carboxylate => L-Proline. L-Proline + NADP+ <=> (S)-1-Pyrroline-5-carboxylate + NADPH + H+ (R01251, EC 1.5.1.2). Catalysed by pyrroline-5-carboxylate reductase: SLIV_21095.

Reaction sequence 12:
1. Carbamoyl phosphate + L-Ornithine => L-Citrulline. Carbamoyl phosphate + L-Ornithine <=> Orthophosphate + L-Citrulline (R01398, EC 2.1.3.3). Catalysed by ornithine carbamoyltransferase: argF (SLIV_08735).
2. L-Citrulline + L-Aspartate => N-(L-Arginino)succinate. ATP + L-Citrulline + L-Aspartate <=> AMP + Diphosphate + N-(L-Arginino)succinate (R01954, EC 6.3.4.5). Catalysed by argininosuccinate synthase: argG (SLIV_04065).
3. N-(L-Arginino)succinate => L-Arginine + Fumarate. N-(L-Arginino)succinate <=> Fumarate + L-Arginine (R01086, EC 4.3.2.1). Catalysed by argininosuccinate lyase: argH (SLIV_29875).

Reaction sequence 13:
1. L-Serine + L-Homocysteine => L-Cystathionine. L-Serine + L-Homocysteine <=> L-Cystathionine + H2O (R01290, EC 4.2.1.22). Catalysed by cystathionine beta-synthase: cbs (SLIV_22310).
2. L-Cystathionine => L-Cysteine. L-Cystathionine + H2O <=> L-Cysteine + Ammonia + 2-Oxobutanoate (R01001, EC 4.4.1.1). Catalysed by cystathionine gamma-lyase: SLIV_18665.

Reaction sequence 14 (genes listed for only part of it):
1. L-Aspartate => 4-Phospho-L-aspartate. Reaction R00480 (ask), as in step 1 of reaction sequence 2.
2. 4-Phospho-L-aspartate => L-Aspartate 4-semialdehyde. Reaction R02291 (asd1, asd2), as in step 2 of reaction sequence 2.
3. L-Aspartate 4-semialdehyde => L-Homoserine. Reaction R01773 (hom, SLIV_35840), as in step 3 of reaction sequence 6. Alternatively: Reaction R01775 (hom, SLIV_35840), as in step 3 of reaction sequence 6.
4. L-Homoserine => O-Succinyl-L-homoserine. Reaction R01777. No gene is listed for this step.
5. O-Succinyl-L-homoserine => L-Cystathionine. O-Succinyl-L-homoserine + L-Cysteine <=> L-Cystathionine + Succinate (R03260, EC 2.5.1.48). Catalysed by cystathionine gamma-synthase: metB (SLIV_13600).
6. From the product of step 3: L-Homoserine => O-Phospho-L-homoserine. Reaction R01771 (thrB), as in step 4 of reaction sequence 6.
7. O-Phospho-L-homoserine => L-Cystathionine. Reaction R13363. No gene is listed for this step.
8. L-Cystathionine => L-Homocysteine. L-Cystathionine + H2O <=> L-Homocysteine + Ammonia + Pyruvate (R01286, EC 4.4.1.13). Catalysed by cysteine-S-conjugate beta-lyase: SLIV_34275, malY (SLIV_35770).
9. L-Homocysteine => L-Methionine. 5-Methyltetrahydrofolate + L-Homocysteine <=> Tetrahydrofolate + L-Methionine (R00946, EC 2.1.1.13). Catalysed by 5-methyltetrahydrofolate--homocysteine methyltransferase: metH (SLIV_29460).

Reaction sequence 15 (genes listed for only part of it):
1. Phosphoenolpyruvate + D-Erythrose 4-phosphate => 2-Dehydro-3-deoxy-D-arabino-heptonate 7-phosphate. Phosphoenolpyruvate + D-Erythrose 4-phosphate + H2O <=> 2-Dehydro-3-deoxy-D-arabino-heptonate 7-phosphate + Orthophosphate (R01826, EC 2.5.1.54). Catalysed by 3-deoxy-7-phosphoheptulonate synthase: aroH1 (SLIV_21640), aroH2 (SLIV_27130).
2. 2-Dehydro-3-deoxy-D-arabino-heptonate 7-phosphate => 3-Dehydroquinate. 2-Dehydro-3-deoxy-D-arabino-heptonate 7-phosphate <=> 3-Dehydroquinate + Orthophosphate (R03083, EC 4.2.3.4). Catalysed by 3-dehydroquinate synthase: aroB (SLIV_30300).
3. 3-Dehydroquinate => 3-Dehydroshikimate. 3-Dehydroquinate <=> 3-Dehydroshikimate + H2O (R03084, EC 4.2.1.10). Catalysed by 3-dehydroquinate dehydratase II: aroQ (SLIV_27910).
4. 3-Dehydroshikimate => Shikimate. Reaction R02413. No gene is listed for this step.
5. Shikimate => Shikimate 3-phosphate. ATP + Shikimate <=> ADP + Shikimate 3-phosphate (R02412, EC 2.7.1.71). Catalysed by shikimate kinase: aroK (SLIV_30295).
6. Shikimate 3-phosphate => 5-O-(1-Carboxyvinyl)-3-phosphoshikimate. Phosphoenolpyruvate + Shikimate 3-phosphate <=> Orthophosphate + 5-O-(1-Carboxyvinyl)-3-phosphoshikimate (R03460, EC 2.5.1.19). Catalysed by 3-phosphoshikimate 1-carboxyvinyltransferase: aroA (SLIV_12305).
7. 5-O-(1-Carboxyvinyl)-3-phosphoshikimate => Chorismate. 5-O-(1-Carboxyvinyl)-3-phosphoshikimate <=> Chorismate + Orthophosphate (R01714, EC 4.2.3.5). Catalysed by chorismate synthase: aroC (SLIV_30290).

Reaction sequence 16:
1. Chorismate <=> Prephenate (R01715, EC 5.4.99.5). Catalysed by chorismate mutase: SLIV_27615; chorismate mutase: SLIV_14445; chorismate mutase: SLIV_28930.
2. Prephenate => Phenylpyruvate. Prephenate <=> Phenylpyruvate + H2O + CO2 (R01373, EC 4.2.1.51). Catalysed by prephenate dehydratase: pheA (SLIV_18510).
3. Phenylpyruvate => L-Phenylalanine. L-Phenylalanine + 2-Oxoglutarate <=> Phenylpyruvate + L-Glutamate (R00694, EC 2.6.1.1, 2.6.1.9). Catalysed by aspartate aminotransferase: aspC (SLIV_15115); histidinol-phosphate aminotransferase: pat, hisC, SLIV_28420.

Reaction sequence 17:
1. Chorismate => Prephenate. Reaction R01715 (SLIV_27615, SLIV_14445, SLIV_28930), as in step 1 of reaction sequence 16.
2. Prephenate => 3-(4-Hydroxyphenyl)pyruvate. Prephenate + NAD+ <=> 3-(4-Hydroxyphenyl)pyruvate + CO2 + NADH + H+ (R01728, EC 1.3.1.12). Catalysed by prephenate dehydrogenase: SLIV_21585, SLIV_28935.
3. 3-(4-Hydroxyphenyl)pyruvate => L-Tyrosine. L-Tyrosine + 2-Oxoglutarate <=> 3-(4-Hydroxyphenyl)pyruvate + L-Glutamate (R00734, EC 2.6.1.1, 2.6.1.9). Catalysed by aspartate aminotransferase: aspC; histidinol-phosphate aminotransferase: pat, hisC, SLIV_28420.

Reaction sequence 18 (genes listed for only part of it):
1. Pyruvate => (R)-2-Methylmalate. Reaction R07399. No gene is listed for this step.
2. (R)-2-Methylmalate => 2-Methylmaleate. (R)-2-Methylmalate <=> 2-Methylmaleate + H2O (R03896, EC 4.2.1.35). Catalysed by 3-isopropylmalate/(R)-2-methylmalate dehydratase large subunit: leuC (SLIV_10715); 3-isopropylmalate/(R)-2-methylmalate dehydratase small subunit: leuD (SLIV_10710).
3. 2-Methylmaleate => D-erythro-3-Methylmalate. 2-Methylmaleate + H2O <=> D-erythro-3-Methylmalate (R03898, EC 4.2.1.35). Catalysed by 3-isopropylmalate/(R)-2-methylmalate dehydratase large subunit: leuC; 3-isopropylmalate/(R)-2-methylmalate dehydratase small subunit: leuD.
4. D-erythro-3-Methylmalate => 2-Oxobutanoate. 2-Oxobutanoate + CO2 + NADH + H+ <=> D-erythro-3-Methylmalate + NAD+ (R00994, EC 1.1.1.85). Catalysed by 3-isopropylmalate dehydrogenase: leuB (SLIV_10895).

Reaction sequence 19 (genes listed for only part of it):
1. D-Ribulose 5-phosphate + Formaldehyde <=> D-arabino-Hex-3-ulose 6-phosphate. Reaction R05338. No gene is listed for this step.
2. D-arabino-Hex-3-ulose 6-phosphate <=> D-Fructose 6-phosphate. Reaction R05339. No gene is listed for this step.
3. D-Fructose 6-phosphate <=> D-Fructose 1,6-bisphosphate. ATP + D-Fructose 6-phosphate <=> ADP + D-Fructose 1,6-bisphosphate (R00756, EC 2.7.1.11). Catalysed by ATP-dependent phosphofructokinase / diphosphate-dependent phosphofructokinase: pfkA2 (SLIV_11375), pfkA1 (SLIV_27110), pfkA3 (SLIV_31725).
4. D-Fructose 1,6-bisphosphate <=> D-Glyceraldehyde 3-phosphate. D-Fructose 1,6-bisphosphate <=> Glycerone phosphate + D-Glyceraldehyde 3-phosphate (R01068, EC 4.1.2.13). Catalysed by fructose-bisphosphate aldolase, class II: SLIV_09345, fba (SLIV_20045).

Further reactions:
- L-Threonine => 2-Oxobutanoate. L-Threonine <=> 2-Oxobutanoate + Ammonia (R00996, EC 4.3.1.19). Catalysed by threonine dehydratase: SLIV_02835, SLIV_13580.
- L-Methionine => S-Adenosyl-L-methionine. Orthophosphate + Diphosphate + S-Adenosyl-L-methionine <=> ATP + L-Methionine + H2O (R00177, EC 2.5.1.6). Catalysed by S-adenosylmethionine synthetase: metK (SLIV_30390).
- L-Arogenate => L-Phenylalanine. L-Arogenate <=> L-Phenylalanine + H2O + CO2 (R00691, EC 4.2.1.51). Catalysed by prephenate dehydratase: pheA.
- O-Acetyl-L-serine + Hydrogen sulfide => L-Cysteine. O-Acetyl-L-serine + Hydrogen sulfide <=> L-Cysteine + Acetate (R00897, EC 2.5.1.47). Catalysed by cysteine synthase: SLIV_32650.
- D-Ribose 5-phosphate => 5-Phospho-alpha-D-ribose 1-diphosphate. ATP + D-Ribose 5-phosphate <=> AMP + 5-Phospho-alpha-D-ribose 1-diphosphate (R01049, EC 2.7.6.1). Catalysed by ribose-phosphate pyrophosphokinase: prs (SLIV_22065), SLIV_34020.
- L-Aspartate 4-semialdehyde => L-2,4-Diaminobutanoate. L-Glutamate + L-Aspartate 4-semialdehyde <=> 2-Oxoglutarate + L-2,4-Diaminobutanoate (R06977, EC 2.6.1.76). Catalysed by diaminobutyrate-2-oxoglutarate transaminase: SLIV_09620, ectB (SLIV_28390).
- Pyruvate => Oxaloacetate. ATP + Pyruvate + HCO3- <=> ADP + Orthophosphate + Oxaloacetate (R00344, EC 6.4.1.1). Catalysed by pyruvate carboxylase: pyc-1 (SLIV_35210).
- 3-Methyl-2-oxobutanoic acid => alpha-Isopropylmalate. alpha-Isopropylmalate + CoA <=> Acetyl-CoA + 3-Methyl-2-oxobutanoic acid + H2O (R01213, EC 2.3.3.13). Catalysed by 2-isopropylmalate synthase: SLIV_10860, leuA (SLIV_25045).
- alpha-Isopropylmalate => (2R,3S)-3-Isopropylmalate. (2R,3S)-3-Isopropylmalate <=> alpha-Isopropylmalate (R10170, EC 4.2.1.33). Catalysed by 3-isopropylmalate/(R)-2-methylmalate dehydratase large subunit: leuC; 3-isopropylmalate/(R)-2-methylmalate dehydratase small subunit: leuD.
- (2R,3S)-3-Isopropylmalate => 4-Methyl-2-oxopentanoate. (2R,3S)-3-Isopropylmalate + NAD+ <=> 4-Methyl-2-oxopentanoate + CO2 + NADH + H+ (R10052, EC 1.1.1.85). Catalysed by 3-isopropylmalate dehydrogenase: leuB.
- L-Aspartate <=> Oxaloacetate. L-Aspartate + 2-Oxoglutarate <=> Oxaloacetate + L-Glutamate (R00355, EC 2.6.1.1). Catalysed by aspartate aminotransferase: aspC.
- L-Aspartate => L-Asparagine. ATP + L-Aspartate + L-Glutamine + H2O <=> AMP + Diphosphate + L-Asparagine + L-Glutamate (R00578, EC 6.3.5.4). Catalysed by asparagine synthase (glutamine-hydrolysing): SLIV_36010.
- L-Glutamate => L-Glutamine. ATP + L-Glutamate + Ammonia <=> ADP + Orthophosphate + L-Glutamine (R00253, EC 6.3.1.2). Catalysed by glutamine synthetase: SLIV_04445, SLIV_26515, glnII (SLIV_26665), glnA (SLIV_26725), SLIV_29675.
- L-Glutamine => L-Glutamate. 2 L-Glutamate + NADP+ <=> L-Glutamine + 2-Oxoglutarate + NADPH + H+ (R00114, EC 1.4.1.13). Catalysed by glutamate synthase (NADPH) large chain: gltB (SLIV_27580); glutamate synthase (NADPH) small chain: gltD (SLIV_27585), SLIV_27830.
- L-Threonine <=> Glycine. L-Threonine <=> Glycine + Acetaldehyde (R00751, EC 4.1.2.48). Catalysed by threonine aldolase: SLIV_32360.
- Glycine <=> L-Serine. 5,10-Methylenetetrahydrofolate + Glycine + H2O <=> Tetrahydrofolate + L-Serine (R00945, EC 2.1.2.1). Catalysed by glycine hydroxymethyltransferase: glyA1 (SLIV_11155), glyA2 (SLIV_11670), glyA3 (SLIV_14185).
- L-Serine => Pyruvate. L-Serine <=> Pyruvate + Ammonia (R00220, EC 4.3.1.17, 4.3.1.19). Catalysed by L-serine dehydratase: sdaA (SLIV_11160); threonine dehydratase: SLIV_02835, SLIV_13580.
- 2-Oxoglutarate <=> L-Glutamate. L-Alanine + 2-Oxoglutarate <=> Pyruvate + L-Glutamate (R00258, EC 2.6.1.2). Catalysed by alanine-synthesizing transaminase: SLIV_07030, alaA (SLIV_13475).
- (S)-1-Pyrroline-5-carboxylate => L-Proline. L-Proline + NAD+ <=> (S)-1-Pyrroline-5-carboxylate + NADH + H+ (R01248, EC 1.5.1.2). Catalysed by pyrroline-5-carboxylate reductase: SLIV_21095.
- O-Phospho-L-serine => L-Cysteine. O-Phospho-L-serine + Hydrogen sulfide <=> L-Cysteine + Orthophosphate (R07274, EC 2.5.1.47). Catalysed by cysteine synthase: SLIV_32650.
- L-Histidinol => L-Histidine. L-Histidinol + 2 NAD+ + H2O <=> L-Histidine + 2 NADH + 2 H+ (R01158, EC 1.1.1.23). Catalysed by histidinol dehydrogenase: hisD.
- L-Leucine <=> 4-Methyl-2-oxopentanoate. L-Leucine + 2-Oxoglutarate <=> 4-Methyl-2-oxopentanoate + L-Glutamate (R01090, EC 2.6.1.42). Catalysed by branched-chain amino acid aminotransferase: ilvE, SLIV_30020.

Name of this pathway: Biosynthesis of amino acids - Streptomyces lividans
KEGG pathway slv01230
Class: Pathway map

Modules complete in this genome:
- Valine/isoleucine biosynthesis, pyruvate => valine / 2-oxobutanoate => isoleucine (M00019)
- Serine biosynthesis, glycerate-3P => serine (M00020)
- Tryptophan biosynthesis, chorismate => tryptophan (M00023)
- Histidine biosynthesis, PRPP => histidine (M00026)
- Ornithine biosynthesis, glutamate => ornithine (M00028)
- Ectoine biosynthesis, aspartate => ectoine (M00033)
- Cysteine biosynthesis, homocysteine + serine => cysteine (M00338)
- Citrate cycle, first carbon oxidation, oxaloacetate => 2-oxoglutarate (M00010)
- Glycolysis, core module involving three-carbon compounds (M00002)
- PRPP biosynthesis, ribose-5P => PRPP (M00005)
- Pentose phosphate pathway, non-oxidative phase, fructose-6P => ribose-5P (M00007)
- Proline biosynthesis, glutamate => proline (M00015)
- Lysine biosynthesis, succinyl-DAP pathway, aspartate => lysine (M00016)
- Threonine biosynthesis, aspartate => homoserine => threonine (M00018)
- Isoleucine biosynthesis, threonine => 2-oxobutanoate => isoleucine (M00570)
- Leucine biosynthesis, 2-oxoisovalerate => 2-oxoisocaproate (M00432)
- Arginine biosynthesis, ornithine => arginine (M00844)
